A KEGG organism pathway
Organism: Edwardsiella sp. EA181011 (Prokaryotes > Bacteria > Enterobacteria > Edwardsiella)
Derived from the reference map by orthology, which does not show that the pathway is active here.
Only part of this genome's gene assignments is listed here.

[Reaction sequence 1]
1. Phosphatidate => CDP-diacylglycerol. CTP + Phosphatidate <=> Diphosphate + CDP-diacylglycerol (R01799, EC 2.7.7.41). Catalysed by phosphatidate cytidylyltransferase: cdsA (QY76_16610).
2. CDP-diacylglycerol => Phosphatidylserine. CDP-diacylglycerol + L-Serine <=> CMP + Phosphatidylserine (R01800, EC 2.7.8.8). Catalysed by CDP-diacylglycerol---serine O-phosphatidyltransferase: pssA (QY76_00105).
3. Phosphatidylserine => Phosphatidylethanolamine. Phosphatidylserine <=> Phosphatidylethanolamine + CO2 (R02055, EC 4.1.1.65). Catalysed by phosphatidylserine decarboxylase: QY76_01205.

[Further reactions]
- 1,2-Diacyl-sn-glycerol => Phosphatidate. ATP + 1,2-Diacyl-sn-glycerol <=> ADP + Phosphatidate (R02240, EC 2.7.1.107). Catalysed by diacylglycerol kinase (ATP): QY76_01735.
- Phosphatidylcholine => 1-Acyl-sn-glycero-3-phosphocholine. Phosphatidylcholine + H2O <=> 1-Acyl-sn-glycero-3-phosphocholine + Fatty acid (R01315, EC 3.1.1.4). Catalysed by phospholipase A1/A2: QY76_02190.
- Phosphatidylcholine => 2-Acyl-sn-glycero-3-phosphocholine. Phosphatidylcholine + H2O <=> 2-Acyl-sn-glycero-3-phosphocholine + Fatty acid (R01316, EC 3.1.1.32). Catalysed by phospholipase A1/A2: QY76_02190.
- sn-Glycero-3-phosphocholine => sn-Glycerol 3-phosphate + Choline. sn-Glycero-3-phosphocholine + H2O <=> Choline + sn-Glycerol 3-phosphate (R01030, EC 3.1.4.46). Catalysed by glycerophosphoryl diester phosphodiesterase: glpQ (QY76_05035).
- sn-Glycerol 3-phosphate <=> Glycerone phosphate. sn-Glycerol 3-phosphate + NAD+ <=> Glycerone phosphate + NADH + H+ (R00842, EC 1.1.1.94). Catalysed by glycerol-3-phosphate dehydrogenase (NAD(P)+): QY76_03300.
- 1-Acyl-sn-glycerol 3-phosphate => Phosphatidate. Phosphatidate + CoA <=> 1-Acyl-sn-glycerol 3-phosphate + Acyl-CoA (R02241, EC 2.3.1.51). Catalysed by 1-acyl-sn-glycerol-3-phosphate acyltransferase: QY76_01815.
- sn-Glycerol 3-phosphate <=> Glycerone phosphate. sn-Glycerol 3-phosphate + NADP+ <=> Glycerone phosphate + NADPH + H+ (R00844, EC 1.1.1.94). Catalysed by glycerol-3-phosphate dehydrogenase (NAD(P)+): QY76_03300.
- sn-Glycerol 3-phosphate <=> Glycerone phosphate. sn-Glycerol 3-phosphate + FAD <=> Glycerone phosphate + FADH2 (R00848, EC 1.1.5.3). Catalysed by glycerol-3-phosphate dehydrogenase: glpD (QY76_03920), QY76_05045; glycerol-3-phosphate dehydrogenase subunit B: QY76_05050; glycerol-3-phosphate dehydrogenase subunit C: glpC (QY76_05055).
- sn-Glycerol 3-phosphate => 1-Acyl-sn-glycerol 3-phosphate. sn-Glycerol 3-phosphate + Acyl-CoA <=> 1-Acyl-sn-glycerol 3-phosphate + CoA (R00851, EC 2.3.1.15). Catalysed by glycerol-3-phosphate O-acyltransferase: QY76_01740.
- sn-Glycerol 3-phosphate => 1-Acyl-sn-glycerol 3-phosphate. Acyl phosphate + sn-Glycerol 3-phosphate <=> 1-Acyl-sn-glycerol 3-phosphate + Orthophosphate (R12241, EC 2.3.1.275). Catalysed by acyl phosphate:glycerol-3-phosphate acyltransferase: QY76_00615.
- Phosphatidylserine => 2-Acyl-sn-glycero-3-phosphoserine. Phosphatidylserine + H2O <=> 2-Acyl-sn-glycero-3-phosphoserine + Fatty acid (R04034, EC 3.1.1.32). Catalysed by phospholipase A1/A2: QY76_02190.
- Phosphatidylethanolamine => 1-Acyl-sn-glycero-3-phosphoethanolamine. Phosphatidylethanolamine + H2O <=> 1-Acyl-sn-glycero-3-phosphoethanolamine + Fatty acid (R02053, EC 3.1.1.4). Catalysed by phospholipase A1/A2: QY76_02190.
- sn-Glycero-3-phosphoethanolamine => Ethanolamine + sn-Glycerol 3-phosphate. sn-Glycero-3-phosphoethanolamine + H2O <=> Ethanolamine + sn-Glycerol 3-phosphate (R01470, EC 3.1.4.46). Catalysed by glycerophosphoryl diester phosphodiesterase: glpQ.
- Phosphatidylethanolamine => 2-Acyl-sn-glycero-3-phosphoethanolamine. Phosphatidylethanolamine + H2O <=> 2-Acyl-sn-glycero-3-phosphoethanolamine + Fatty acid (R02054, EC 3.1.1.32). Catalysed by phospholipase A1/A2: QY76_02190.
- 2-Acyl-sn-glycero-3-phosphoethanolamine => Phosphatidylethanolamine. Acyl-[acyl-carrier protein] + 2-Acyl-sn-glycero-3-phosphoethanolamine <=> Acyl-carrier protein + Phosphatidylethanolamine (R04864, EC 2.3.1.40). Catalysed by acyl-[acyl-carrier-protein]-phospholipid O-acyltransferase / long-chain-fatty-acid--[acyl-carrier-protein] ligase: QY76_05870.
- CDP-diacylglycerol => Phosphatidate. CDP-diacylglycerol + H2O <=> CMP + Phosphatidate (R01797, EC 3.6.1.26). Catalysed by CDP-diacylglycerol pyrophosphatase: QY76_03625.
- CDP-diacylglycerol => Phosphatidylglycerophosphate. CDP-diacylglycerol + sn-Glycerol 3-phosphate <=> CMP + Phosphatidylglycerophosphate (R01801, EC 2.7.8.5). Catalysed by CDP-diacylglycerol---glycerol-3-phosphate 3-phosphatidyltransferase: QY76_10005.
- Phosphatidylglycerophosphate => Phosphatidylglycerol. Phosphatidylglycerophosphate + H2O <=> Phosphatidylglycerol + Orthophosphate (R02029, EC 3.1.3.27). Catalysed by phosphatidylglycerophosphatase A: QY76_15350; phosphatidylglycerophosphatase B: QY76_09805; phosphatidylglycerophosphatase C: QY76_16485.
- Phosphatidylglycerol => Cardiolipin. 2 Phosphatidylglycerol <=> Cardiolipin + Glycerol (R07390, EC 2.7.8.-). Catalysed by cardiolipin synthase A/B: cls (QY76_12355).

[Other genes on the map]
- QY76_03765: lysophospholipase L2 [K01048; EC 3.1.1.5]

The pathway described above: Glycerophospholipid metabolism - Edwardsiella sp. EA181011
KEGG pathway edw00564
Class: Metabolism > Lipid metabolism

[Modules complete in this genome]
- Phosphatidylethanolamine (PE) biosynthesis, PA => PS => PE (M00093)
